EMBL GEMs Clostridium sulfidigenes 113A: Folate biosynthesis
Organism: Clostridium sulfidigenes 113A
3 reactions.
The model file names no subsystems; reactions are grouped by the subsystem or pathway that their identifiers have in BiGG, VMH, KEGG or MetaCyc, so a group may be only a fragment of its pathway.

1. Dihydroneopterin aldolase (DHNPA_1)
   Dihydroneopterin -> Glycolaldehyde + 2 Amino 4 hydroxy 6 hydroxymethyl 7 8 dihydropteridine  (cytosol)

2. Dihydropteroate synthase (DHPS)
   4-Aminobenzoate + 2 Amino 4 hydroxy 6 hydroxymethyl 7 8 dihydropteridine -> Dihydropteroate + H2O  (cytosol)

3. PABB, EC 2.6.1.85
   Chorismate + Ammonium -> 4-amino-4-deoxychorismate + H2O  (cytosol)